One subsystem of Path2Models BMID000000142101, a genome-scale metabolic model of Chlamydia psittaci 01DC11: 2 reactions and 1 gene.
The model assigns no subsystems; reactions are grouped by the KEGG pathway of their KEGG reaction, so a group may be only a fragment of its pathway. Arrows are two-way because the pipeline did not curate directions.

1. Nicotinate D-ribonucleotide phosphohydrolase, EC 3.1.3.5
   nicotinate beta-D-ribonucleotide + H2O ⇌ beta-D-ribosylnicotinate + phosphate  (intracellular)
   Genes: CPS0A_0570

2. Nicotinamide ribonucleotide phosphohydrolase, EC 3.1.3.5
   H2O + beta-nicotinamide D-ribonucleotide ⇌ beta-nicotinamide D-riboside + phosphate  (intracellular)
   Genes: CPS0A_0570

Subsystem: Nicotinate and nicotinamide metabolism